Cardiolipin Biosynthesis CL(12:0/i-14:0/15:0/22:0) (SMP0193537)

Organism: Homo sapiens
Category: Metabolite Pathway / Metabolic

Summary:
Cardiolipin (CL) is an important component of the inner mitochondrial membrane where it constitutes about 20% of the total lipid composition. It is essential for the optimal function of numerous enzymes that are involved in mitochondrial energy metabolism (Wikipedia). Cardiolipin biosynthesis occurs mainly in the mitochondria, but there also exists an alternative synthesis route for CDP-diacylglycerol that takes place in the endoplasmic reticulum. This second route may supplement this pathway. All membrane-localized enzymes are coloured dark green in the image. First, dihydroxyacetone phosphate (or glycerone phosphate) from glycolysis is used by the cytosolic enzyme glycerol-3-phosphate dehydrogenase [NAD(+)] to synthesize sn-glycerol 3-phosphate. Second, the mitochondrial outer membrane enzyme glycerol-3-phosphate acyltransferase esterifies an acyl-group to the sn-1 position of sn-glycerol 3-phosphate to form 1-acyl-sn-glycerol 3-phosphate (lysophosphatidic acid or LPA). Third, the enzyme 1-acyl-sn-glycerol-3-phosphate acyltransferase converts LPA into phosphatidic acid (PA or 1,2-diacyl-sn-glycerol 3-phosphate) by esterifying an acyl-group to the sn-2 position of the glycerol backbone. PA is then transferred to the inner mitochondrial membrane to continue cardiolipin synthesis. Fourth, magnesium-dependent phosphatidate cytidylyltransferase catalyzes the conversion of PA into CDP-diacylglycerol. Fifth, CDP-diacylglycerol--glycerol-3-phosphate 3-phosphatidyltransferase synthesizes phosphatidylglycerophosphate (PGP). Sixth, phosphatidylglycerophosphatase and protein-tyrosine phosphatase dephosphorylates PGP to form phosphatidylglycerol (PG). Last, cardiolipin synthase catalyzes the synthesis of cardiolipin by transferring a phosphatidyl group from a second CDP-diacylglycerol to PG. It requires a divalent metal cation cofactor.

Reactions among these elements:
1. Dihydroxyacetone phosphate + NADH => Glycerol 3-phosphate + NAD; catalyst: Glycerol-3-phosphate dehydrogenase [NAD(+)], cytoplasmic (GPD1)
2. Lauroyl-CoA + Glycerol 3-phosphate => Coenzyme A + LysoPA(12:0/0:0); catalyst: Glycerol-3-phosphate acyltransferase (GPAM), glycerol-3-phosphate acyltransferase

Proteins:
Glycerol-3-phosphate dehydrogenase [NAD(+)], cytoplasmic (GPD1, P21695); 1-Acyl-sn-glycerol-3-phosphate acyltransferase epsilon (AGPAT5, Q9NUQ2); Phosphatidate cytidylyltransferase 2 (CDS2, O95674); CDP-diacylglycerol--glycerol-3-phosphate 3-phosphatidyltransferase, mitochondrial (PGS1, Q32NB8); Phosphatidylglycerophosphatase and protein-tyrosine phosphatase 1 (PTPMT1, Q8WUK0); Cardiolipin synthase (CRLS1, Q9UJA2); Glycerol-3-phosphate acyltransferase

Genes in the diagram:
GPAM

Metabolites:
CDP-DG(15:0/22:0); Coenzyme A; Cytidine monophosphate; Cytidine triphosphate; Dihydroxyacetone phosphate; Glycerol 3-phosphate; Hydrogen Ion; Isotetradecanoyl-CoA; Lauroyl-CoA; LysoPA(12:0/0:0); NAD; NADH; PG(16:0/16:0); Phosphate; Pyrophosphate; Water

References:
PMID 16678169, PMID 21173190, PMID 22409430, PMID 16460752, PMID 24549054, PMID 7772607, PMID 14702039, PMID 17974005